Pathway: Nitrotoluene degradation - Thalassotalea sp. PS06
KEGG pathway thap00633
Organism: Thalassotalea sp. PS06 (Prokaryotes > Bacteria > other Gammaproteobacteria > Thalassotalea)
Derived from the reference map by orthology, which does not show that the pathway is active here.
Class: Metabolism > Xenobiotics biodegradation and metabolism

[Reactions]
* Trinitrotoluene => 4-Hydroxylamino-2,6-dinitrotoluene. Trinitrotoluene + 2 NADPH + 2 H+ <=> 4-Hydroxylamino-2,6-dinitrotoluene + 2 NADP+ + H2O (R08014, EC 1.-.-.-). Catalysed by N-ethylmaleimide reductase: FNC98_07615.
* Trinitrotoluene => 4-Hydroxylamino-2,6-dinitrotoluene. Trinitrotoluene + 2 NADH + 2 H+ <=> 4-Hydroxylamino-2,6-dinitrotoluene + 2 NAD+ + H2O (R08017, EC 1.-.-.-). Catalysed by N-ethylmaleimide reductase: FNC98_07615.
* Trinitrotoluene => 2-Hydroxylamino-4,6-dinitrotoluene. Trinitrotoluene + 2 NADH + 2 H+ <=> 2-Hydroxylamino-4,6-dinitrotoluene + 2 NAD+ + H2O (R08042, EC 1.-.-.-). Catalysed by N-ethylmaleimide reductase: FNC98_07615.
